Nucleotides and nucleic acids in Lactobacillus amylolyticus L6
Subsystem of EMBL GEMs Lactobacillus amylolyticus L6, a genome-scale metabolic model of Lactobacillus amylolyticus L6. It holds 8 reactions and 2 genes.
The model file names no subsystems; reactions are grouped by the subsystem or pathway that their identifiers have in BiGG, VMH, KEGG or MetaCyc, so a group may be only a fragment of its pathway.

1. Deoxycytidine kinase (ADADir), EC 2.7.1.145, 2.7.1.213, 2.7.1.74
   ATP + Deoxycytidine => ADP + DCMP + H+  (cytosol)
   Genes: WP_080881863.1

2. NAD kinase  GTP (NADK1), EC 2.7.1.23
   GTP + NAD+ => GDP + H+ + NADP+  (cytosol)
   Genes: WP_080881584.1

3. NAD kinase  dATP (NADK2), EC 2.7.1.23
   DATP + NAD+ => DADP + H+ + NADP+  (cytosol)
   Genes: WP_080881584.1

4. NAD kinase  dGTP (NADK3), EC 2.7.1.23
   DGTP + NAD+ => DGDP + H+ + NADP+  (cytosol)
   Genes: WP_080881584.1

5. NAD kinase  dCTP (NADK4), EC 2.7.1.23
   DCTP + NAD+ => DCDP + H+ + NADP+  (cytosol)
   Genes: WP_080881584.1

6. NAD kinase  dTTP (NADK5), EC 2.7.1.23
   DTTP + NAD+ => DTDP + H+ + NADP+  (cytosol)
   Genes: WP_080881584.1

7. Phosphoribosylformylglycinamidine synthase (PRFGS_1), EC 6.3.5.3
   ATP + N2-Formyl-N1-(5-phospho-D-ribosyl)glycinamide + L-Glutamine + H2O => ADP + 2-(Formamido)-N1-(5-phospho-D-ribosyl)acetamidine + L-Glutamate + 2 H+ + Phosphate  (cytosol)

8. Uricase (URIC), EC 1.7.3.3
   2 H2O + O2 + Urate => Allantoin + CO2 + Hydrogen peroxide  (cytosol)

Genes: WP_080881863.1, WP_080881584.1